One subsystem of Bacillota_E_sp_3 (MetabioinfomicsLab/Sanguineti_2025_code), a genome-scale metabolic model of an organism or community that the file does not name: 18 reactions and 13 genes.

- H2O + ATP => ADP + Phosphate + H+ in the cytosol. ATP phosphohydrolase (protein-secreting) (EC 3.6.3.3), encoded by mca_mca_bin_173119_contig_53402_1796_51 or mca_mca_bin_173119_contig_95932_2200_1274. KEGG R00086; MetaNetX MNXR96131.
- ATP + H+ + AMP <=> 2 ADP in the cytosol. ATP:AMP phosphotransferase (EC 2.7.4.3), encoded by mca_mca_bin_173119_contig_163703_2724_2080. KEGG R00127; MetaNetX MNXR95450.
- ATP + CO2 + NH3 <=> ADP + 2 H+ + Carbamoylphosphate in the cytosol. ATP:carbamate phosphotransferase (EC 2.7.2.2), encoded by mca_mca_bin_173119_contig_29305_1655_2581. KEGG R00150; MetaNetX MNXR96482.
- ATP + Carbamate <=> ADP + Carbamoylphosphate in the cytosol. ATP:carbamate phosphotransferase (EC 2.7.2.2), encoded by mca_mca_bin_173119_contig_29305_1655_2581. KEGG R01395; MetaNetX MNXR106966.
- H2O + H+ + AMP => NH3 + IMP in the cytosol. AMP aminohydrolase (EC 3.5.4.17, 3.5.4.6), encoded by mca_mca_bin_173119_contig_155851_9_1271. KEGG R00181; MetaNetX MNXR95824.
- H2O + IMP <=> FAICAR in the cytosol. IMP 1,2-hydrolase (decyclizing) (EC 3.5.4.10), encoded by mca_mca_bin_173119_contig_8174_5279_3723. KEGG R01127; MetaNetX MNXR100783.
- 10-Formyltetrahydrofolate + AICAR <=> Tetrahydrofolate + FAICAR in the cytosol. 10-Formyltetrahydrofolate:5'-phosphoribosyl-5-amino-4-imidazolecarboxamide formyltransferase (EC 2.1.2.3), encoded by mca_mca_bin_173119_contig_8174_5279_3723. KEGG R04560; MetaNetX MNXR95639.
- H2O + NAD + IMP <=> H+ + NADH + XMP in the cytosol. IMP:NAD+ oxidoreductase (EC 1.1.1.205, 1.2.1.14), encoded by mca_mca_bin_173119_contig_179266_505_1656. KEGG R01130; MetaNetX MNXR100830.
- IMP + L-Aspartate + GTP => Phosphate + 2 H+ + GDP + Adenylosuccinate in the cytosol. IMP:L-aspartate ligase (GDP-forming) (EC 6.3.4.4), encoded by mca_mca_bin_173119_contig_103508_1_999. KEGG R01135; MetaNetX MNXR95495.
- ATP + GTP => 2 H+ + AMP + Guanosine 5'-triphosphate,3'-diphosphate in the cytosol. ATP:GTP 3'-diphosphotransferase (EC 2.7.6.5), encoded by mca_mca_bin_173119_contig_107192_4541_2424. KEGG R00429; MetaNetX MNXR100457.
- ATP + ribose-5-phosphate => H+ + AMP + PRPP in the cytosol. ATP:D-ribose-5-phosphate diphosphotransferase (EC 2.7.6.1), encoded by mca_mca_bin_173119_contig_122977_1016_96. MetaNetX MNXR106802.
- 2 H+ + NADPH + GMP => NADP + NH3 + IMP in the cytosol. inosine-5'-phosphate:NADP+ oxidoreductase (aminating) (EC 1.7.1.7, 1.6.6.8), encoded by mca_mca_bin_173119_contig_179266_478_1620. KEGG R01134; MetaNetX MNXR100382.
- ATP + H+ + dAMP <=> ADP + dADP in the cytosol. ATP:dAMP phosphotransferase (EC 2.7.4.3), encoded by mca_mca_bin_173119_contig_163703_2724_2080. KEGG R01547; MetaNetX MNXR96117.
- ATP + Glycine + 5-Phosphoribosylamine => ADP + Phosphate + H+ + GAR in the cytosol. 5-Phospho-D-ribosylamine:glycine ligase (ADP-forming) (EC 6.3.4.13, 6.3.1.3), encoded by mca_mca_bin_173119_contig_8174_3649_2378. KEGG R04144; MetaNetX MNXR103139.
- ATP + GDP => 2 H+ + AMP + Guanosine 3',5'-bis(diphosphate) in the cytosol. GDP diphosphokinase (EC 2.7.6.5), encoded by mca_mca_bin_173119_contig_107192_4541_2424. MetaNetX MNXR100088.
- H2O + Guanosine 3',5'-bis(diphosphate) => PPi + GDP in the cytosol. guanosine-3',5'-bis(diphosphate) 3'-diphosphohydrolase (EC 3.1.7.2), encoded by mca_mca_bin_173119_contig_107192_4553_2421. KEGG R00336; MetaNetX MNXR103109.
- H2O + NAD + 6-Thioinosine 5'-monophosphate <=> H+ + NADH + 6-Thioxanthine 5'-monophosphate in the cytosol. 6-thioinosine 5'-monophosphate:NAD+ oxidoreductase (EC 1.1.1.205, 1.2.1.14), encoded by mca_mca_bin_173119_contig_179266_505_1656. KEGG R08240; MetaNetX MNXR95106.
- ATP + alpha-D-Ribose 5-phosphate => H+ + AMP + PRPP in the cytosol. ATP:D-ribose-5-phosphate diphosphotransferase (EC 2.7.6.1), encoded by mca_mca_bin_173119_contig_122977_1016_96.

Genes: mca_mca_bin_173119_contig_53402_1796_51, mca_mca_bin_173119_contig_95932_2200_1274, mca_mca_bin_173119_contig_163703_2724_2080, mca_mca_bin_173119_contig_29305_1655_2581, mca_mca_bin_173119_contig_155851_9_1271, mca_mca_bin_173119_contig_107192_4553_2421, mca_mca_bin_173119_contig_107192_4541_2424, mca_mca_bin_173119_contig_122977_1016_96, mca_mca_bin_173119_contig_8174_5279_3723, mca_mca_bin_173119_contig_179266_505_1656, mca_mca_bin_173119_contig_179266_478_1620, mca_mca_bin_173119_contig_103508_1_999, mca_mca_bin_173119_contig_8174_3649_2378

Subsystem: map00230